One subsystem of SRR9220488.asm1 (Gibbons-Lab/2021_microbiome_course_data), a genome-scale metabolic model of an organism or community that the file does not name: 18 reactions and 33 genes.
The model file names no subsystems; reactions are grouped by the subsystem or pathway that their identifiers have in BiGG, VMH, KEGG or MetaCyc, so a group may be only a fragment of its pathway.

reaction | equation | compartment | EC | gene rule | PMID
Alcohol dehydrogenase (butanol) NADP depnedent | Butanol + Nicotinamide adenine dinucleotide phosphate → Butanal + H+ + Nicotinamide adenine dinucleotide phosphate - reduced | cytosol | 1.1.1.-, 1.1.1.1, 1.1.1.188, 1.1.1.2, 1.1.1.21 | k141_615_36 | -
Butanol synthase | Butanal + H+ + Nicotinamide adenine dinucleotide - reduced ⇌ 1-Butanol + Nicotinamide adenine dinucleotide | cytosol | 1.1.1.- | k141_135_6 or k141_231_28 or k141_267_125 or k141_381_96 or k141_409_118 or k141_615_36 or k141_658_8 or k141_83_102 or k141_86_174 | -
Butanol synthase (NADPH) | Butanal + H+ + Nicotinamide adenine dinucleotide phosphate - reduced → 1-Butanol + Nicotinamide adenine dinucleotide phosphate | cytosol | 1.1.1.-, 1.1.1.1, 1.1.1.188, 1.1.1.2, 1.1.1.21 | k141_615_36 or k141_633_4 | -
3-HYDROXYBUTYRATE-DEHYDROGENASE-RXN | (R)-3-Hydroxybutanoate + Nicotinamide adenine dinucleotide ⇌ Acetoacetate + H+ + Nicotinamide adenine dinucleotide - reduced | cytosol | 1.1.1.30 | k141_120_149 or k141_406_154 or k141_86_117 | -
R R  butanediol dehydrogenase | R R 2 3 Butanediol + Nicotinamide adenine dinucleotide ⇌ R Acetoin + H+ + Nicotinamide adenine dinucleotide - reduced | cytosol | 1.1.1.4 | k141_267_189 or k141_381_135 or k141_554_125 or k141_559_45 | -
Acetoin dehydrogenase | R Acetoin + Nicotinamide adenine dinucleotide → Diacetyl + H+ + Nicotinamide adenine dinucleotide - reduced | cytosol | 1.1.1.303 | k141_381_96 or k141_406_154 or k141_678_2 | -
ACTD_1 | Diacetyl + Nicotinamide adenine dinucleotide - reduced + H+ → R Acetoin + Nicotinamide adenine dinucleotide | cytosol | - | k141_557_9 | -
Acetoin dehydrogenase | R Acetoin + Nicotinamide adenine dinucleotide phosphate → Diacetyl + H+ + Nicotinamide adenine dinucleotide phosphate - reduced | cytosol | - | k141_381_96 or k141_406_154 | -
SAOR | Diacetyl + Nicotinamide adenine dinucleotide - reduced + H+ → S-acetoin + Nicotinamide adenine dinucleotide | cytosol | - | k141_557_9 | -
AAAN | Acetaldehyde + Acetyl-CoA + H+ + Nicotinamide adenine dinucleotide - reduced ⇌ S-acetoin + Coenzyme A + Nicotinamide adenine dinucleotide | cytosol | - | k141_690_4 | -
Butyrate kinase | ATP + Butyrate (n-C4:0) ⇌ ADP + Butanoyl phosphate | cytosol | 2.7.2.7 | k141_754_23 | -
Phosphate butyryltransferase | Butanoyl-CoA + Phosphate ⇌ Butanoyl phosphate + Coenzyme A | cytosol | 2.3.1.19 | k141_446_12 or k141_754_24 | -
3-Hydroxybutanoyl-CoA:NADP+ oxidoreductase | Acetoacetyl-CoA + H+ + Nicotinamide adenine dinucleotide phosphate - reduced ⇌ (S)-3-Hydroxybutanoyl-CoA + Nicotinamide adenine dinucleotide phosphate | cytosol | 1.1.1.157, 1.1.1.35 | k141_5_9 | -
HCO3 equilibration reaction | CO2 + H2O ⇌ H+ + Bicarbonate | cytosol | 4.2.1.1 | k141_120_15 or k141_241_30 or k141_555_2 or k141_676_23 (can also be spontaneous) | -
HMGL_2 | Hydroxymethylglutaryl CoA → Acetoacetate + Acetyl-CoA | cytosol | - | k141_322_82 or k141_406_13 or k141_5_7 or k141_5_8 | -
T2ECR | Crotonoyl-CoA + H+ + Nicotinamide adenine dinucleotide phosphate - reduced → Butanoyl-CoA + Nicotinamide adenine dinucleotide phosphate | cytosol | - | k141_403_3 | -
BNOCA | Butanoyl-CoA + H+ + Nicotinamide adenine dinucleotide phosphate - reduced → Butanal + Coenzyme A + Nicotinamide adenine dinucleotide phosphate | cytosol | - | k141_615_36 | -
Butyryl-coA reductase (NADH) | Butanoyl-CoA + H+ + Nicotinamide adenine dinucleotide - reduced → Butanal + Coenzyme A + Nicotinamide adenine dinucleotide | cytosol | 1.2.1.10, 1.2.1.57, 1.2.1.87 | k141_615_36 | -

Genes: k141_690_4, k141_381_96, k141_406_154, k141_678_2, k141_557_9, k141_615_36, k141_120_149, k141_86_117, k141_267_189, k141_381_135, k141_554_125, k141_559_45, k141_135_6, k141_231_28, k141_267_125, k141_409_118, k141_658_8, k141_83_102, k141_86_174, k141_633_4, k141_754_23, k141_5_9, k141_120_15, k141_241_30, k141_555_2, k141_676_23, k141_322_82, k141_406_13, k141_5_7, k141_5_8, k141_446_12, k141_754_24, k141_403_3

Subsystem: Butanoate metabolism